One subsystem of KBase model GCF_000227745.2, a genome-scale metabolic model of Thiocystis violascens DSM 198: 100 reactions and 16 genes.
The model file names no subsystems; reactions are grouped by the subsystem or pathway that their identifiers have in BiGG, VMH, KEGG or MetaCyc, so a group may be only a fragment of its pathway.

1. Lysophospholipase L1 (2-acylglycerophosphoethanolamine, n-C16:1) (periplasm), EC 3.1.1.5
   H2O + 1-Acyl-sn-glycero-3-phosphoethanolamine hexadec-9-enoyl <=> H+ + Glycerophosphoethanolamine + hexadecenoate  (cytosol)
   Genes: THIVI_RS05220 and THIVI_RS11910

2. Lysophospholipase L2 (2-acylglycerophosphoethanolamine, n-C12:0), EC 3.1.1.5
   H2O + 2-Acyl-sn-glycero-3-phosphoethanolamine dodecanoyl <=> H+ + Glycerophosphoethanolamine + ddca  (cytosol)
   Genes: THIVI_RS05220 and THIVI_RS11910

3. Lysophospholipase L1 (2-acylglycerophosphoethanolamine, n-C18:1) (periplasm), EC 3.1.1.5
   H2O + L-2-Lysophosphatidylethanolamine <=> H+ + Glycerophosphoethanolamine + octadecenoate  (cytosol)
   Genes: THIVI_RS05220 and THIVI_RS11910

4. Lysophospholipase L2 (2-acylglycerophosphoethanolamine, n-C16:0), EC 3.1.1.5
   H2O + 2-Acyl-sn-glycero-3-phosphoethanolamine (n-C16:0) <=> H+ + Palmitate + Glycerophosphoethanolamine  (cytosol)
   Genes: THIVI_RS05220 and THIVI_RS11910

5. Lysophospholipase L1 (2-acylglycerophosphotidate, n-C16:0) (periplasm), EC 3.1.1.5
   H2O + 1-hexadecanoyl-sn-glycerol 3-phosphate <=> 2 H+ + Glycerol-3-phosphate + Palmitate  (cytosol)
   Genes: THIVI_RS05220 and THIVI_RS11910

6. Lysophospholipase L2 (2-acylglycerophosphotidate, n-C12:0), EC 3.1.1.5
   H2O + 2-dodecanoyl-sn-glycerol 3-phosphate <=> 2 H+ + Glycerol-3-phosphate + ddca  (cytosol)
   Genes: THIVI_RS05220 and THIVI_RS11910

7. Lysophospholipase L1 (2-acylglycerophosphotidate, n-C12:0) (periplasm), EC 3.1.1.5
   H2O + 1-dodecanoyl-sn-glycerol 3-phosphate <=> H+ + Glycerol-3-phosphate + ddca  (cytosol)
   Genes: THIVI_RS05220 and THIVI_RS11910

8. Lysophospholipase L2 (2-acylglycerophosphotidate, n-C18:1), EC 3.1.1.5
   H2O + 2-octadec-11-enoyl-sn-glycerol 3-phosphate <=> 2 H+ + Glycerol-3-phosphate + octadecenoate  (cytosol)
   Genes: THIVI_RS05220 and THIVI_RS11910

9. Lysophospholipase L1 (2-acylglycerophosphotidate, n-C18:1) (periplasm), EC 3.1.1.5
   H2O + 1-octadec-11-enoyl-sn-glycerol 3-phosphate <=> 2 H+ + Glycerol-3-phosphate + octadecenoate  (cytosol)
   Genes: THIVI_RS05220 and THIVI_RS11910

10. sn-Glycerol-3-phosphate:NADP+ 2-oxidoreductase, EC 1.1.1.94
   NADP + Glycerol-3-phosphate <=> NADPH + H+ + Glycerone-phosphate  (cytosol)
   Genes: THIVI_RS13565

11. sn-Glycerol-3-phosphate:NAD+ 2-oxidoreductase, EC 1.1.1.8, 1.1.1.94
   NAD + Glycerol-3-phosphate <=> NADH + H+ + Glycerone-phosphate  (cytosol)
   Genes: THIVI_RS13565

12. glycerol-3-phosphate acyltransferase (C18:0), EC 2.3.1.15
   H+ + Glycerol-3-phosphate + Octadecanoyl-ACP => ACP + 1-octadecanoyl-sn-glycerol 3-phosphate  (cytosol)
   Genes: THIVI_RS00095 and THIVI_RS19700

13. Lysophospholipase L1 (2-acylglycerophosphotidate, n-C18:0) (periplasm), EC 3.1.1.5
   H2O + 1-octadecanoyl-sn-glycerol 3-phosphate <=> H+ + Glycerol-3-phosphate + ocdca  (cytosol)
   Genes: THIVI_RS05220 and THIVI_RS11910

14. Phosphatidylglycerol synthase (n-C16:0), EC 2.7.8.5
   Glycerol-3-phosphate + CDP-1,2-dihexadecanoylglycerol <=> CMP + Phosphatidylglycerophosphate dihexadecanoyl  (cytosol)
   Genes: THIVI_RS21105 and THIVI_RS15945

15. phosphatidylglycerol phosphate phosphatase (n-C16:0), EC 3.1.3.27
   H2O + Phosphatidylglycerophosphate dihexadecanoyl => Phosphate + H+ + Phosphatidylglycerol dihexadecanoyl  (cytosol)
   Genes: THIVI_RS18265

16. Phosphatidylglycerol synthase (n-C18:1), EC 2.7.8.5
   Glycerol-3-phosphate + CDP-1,2-dioctadec-11-enoylglycerol <=> CMP + Phosphatidylglycerophosphate dioctadec-11-enoyl  (cytosol)
   Genes: THIVI_RS21105 and THIVI_RS15945

17. phosphatidylglycerol phosphate phosphatase (n-C18:1), EC 3.1.3.27
   H2O + Phosphatidylglycerophosphate dioctadec-11-enoyl => Phosphate + H+ + Phosphatidylglycerol dioctadec-11-enoyl  (cytosol)
   Genes: THIVI_RS18265

18. Lysophospholipase L2 (2-acylglycerophosphotidate, n-C18:0), EC 3.1.1.5
   H2O + 2-octadecanoyl-sn-glycerol 3-phosphate <=> 2 H+ + Glycerol-3-phosphate + ocdca  (cytosol)
   Genes: THIVI_RS05220 and THIVI_RS11910

19. Lysophospholipase L2 (2-acylglycerophosphotidate, n-C16:1), EC 3.1.1.5
   H2O + 2-hexadec-9-enoyl-sn-glycerol 3-phosphate <=> 2 H+ + Glycerol-3-phosphate + hexadecenoate  (cytosol)
   Genes: THIVI_RS05220 and THIVI_RS11910

20. glycerol-3-phosphate acyltransferase (C12:0), EC 2.3.1.15
   Glycerol-3-phosphate + Dodecanoyl-ACP => ACP + 1-dodecanoyl-sn-glycerol 3-phosphate  (cytosol)
   Genes: THIVI_RS00095 and THIVI_RS19700

21. 1-tetradecanoyl-sn-glycerol 3-phosphate O-acyltransferase (n-C12:0), EC 2.3.1.51
   H+ + Dodecanoyl-ACP + 1-dodecanoyl-sn-glycerol 3-phosphate => ACP + 1,2-didodecanoyl-sn-glycerol 3-phosphate  (cytosol)
   Genes: THIVI_RS13740 and THIVI_RS15950 and THIVI_RS18275

22. CDP-diacylglycerol synthetase (n-C12:0), EC 2.7.7.41
   CTP + 1,2-didodecanoyl-sn-glycerol 3-phosphate <=> PPi + H+ + CDP-1,2-didodecanoylglycerol  (cytosol)
   Genes: THIVI_RS13365 and THIVI_RS15955

23. Phosphatidylserine syntase (n-C12:0), EC 2.7.8.8
   L-Serine + CDP-1,2-didodecanoylglycerol => CMP + 2 H+ + phosphatidylserine didodecanoyl  (cytosol)
   Genes: THIVI_RS05475

24. Phosphatidylserine decarboxylase (n-C12:0), EC 4.1.1.65
   2 H+ + phosphatidylserine didodecanoyl <=> CO2 + phosphatidylethanolamine didodecanoyl  (cytosol)
   Genes: THIVI_RS06435

25. Phosphatidylglycerol synthase (n-C12:0), EC 2.7.8.5
   Glycerol-3-phosphate + CDP-1,2-didodecanoylglycerol <=> CMP + Phosphatidylglycerophosphate didodecanoyl  (cytosol)
   Genes: THIVI_RS21105 and THIVI_RS15945

26. phosphatidylglycerol phosphate phosphatase (n-C14:0), EC 3.1.3.27
   H2O + Phosphatidylglycerophosphate didodecanoyl => Phosphate + H+ + Phosphatidylglycerol didodecanoyl  (cytosol)
   Genes: THIVI_RS18265

27. diacylglycerol kinase (n-C12:0), EC 2.7.1.107
   ATP + 1,2-Diacyl-sn-glycerol didodecanoyl <=> ADP + 1,2-didodecanoyl-sn-glycerol 3-phosphate  (cytosol)
   Genes: THIVI_RS08920

28. Phosphatidylglycerol synthase (n-C18:0), EC 2.7.8.5
   Glycerol-3-phosphate + CDP-1,2-dioctadecanoylglycerol <=> CMP + Phosphatidylglycerophosphate dioctadecanoyl  (cytosol)
   Genes: THIVI_RS21105 and THIVI_RS15945

29. phosphatidylglycerol phosphate phosphatase (n-C18:0), EC 3.1.3.27
   H2O + Phosphatidylglycerophosphate dioctadecanoyl => Phosphate + H+ + Phosphatidylglycerol dioctadecanoyl  (cytosol)
   Genes: THIVI_RS18265

30. Lysophospholipase L2 (2-acylglycerophosphotidate, n-C16:0), EC 3.1.1.5
   H2O + 2-hexadecanoyl-sn-glycerol 3-phosphate <=> 2 H+ + Glycerol-3-phosphate + Palmitate  (cytosol)
   Genes: THIVI_RS05220 and THIVI_RS11910

31. glycerol-3-phosphate acyltransferase (C14:0), EC 2.3.1.15
   Glycerol-3-phosphate + Myristoyl-ACP => ACP + 1-tetradecanoyl-sn-glycerol 3-phosphate  (cytosol)
   Genes: THIVI_RS00095 and THIVI_RS19700

32. 1-tetradecanoyl-sn-glycerol 3-phosphate O-acyltransferase (n-C14:0), EC 2.3.1.51
   H+ + Myristoyl-ACP + 1-tetradecanoyl-sn-glycerol 3-phosphate => ACP + 1,2-ditetradecanoyl-sn-glycerol 3-phosphate  (cytosol)
   Genes: THIVI_RS13740 and THIVI_RS15950 and THIVI_RS18275

33. CDP-diacylglycerol synthetase (n-C14:0), EC 2.7.7.41
   CTP + 1,2-ditetradecanoyl-sn-glycerol 3-phosphate <=> PPi + H+ + CDP-1,2-ditetradecanoylglycerol  (cytosol)
   Genes: THIVI_RS13365 and THIVI_RS15955

34. Phosphatidylserine syntase (n-C14:0), EC 2.7.8.8
   L-Serine + CDP-1,2-ditetradecanoylglycerol => CMP + 2 H+ + phosphatidylserine ditetradecanoyl  (cytosol)
   Genes: THIVI_RS05475

35. Phosphatidylserine decarboxylase (n-C14:0), EC 4.1.1.65
   2 H+ + phosphatidylserine ditetradecanoyl <=> CO2 + phosphatidylethanolamine ditetradecanoyl  (cytosol)
   Genes: THIVI_RS06435

36. Phosphatidylglycerol synthase (n-C14:0), EC 2.7.8.5
   Glycerol-3-phosphate + CDP-1,2-ditetradecanoylglycerol <=> CMP + Phosphatidylglycerophosphate ditetradecanoyl  (cytosol)
   Genes: THIVI_RS21105 and THIVI_RS15945

37. phosphatidylglycerol phosphate phosphatase (n-C14:0), EC 3.1.3.27
   H2O + Phosphatidylglycerophosphate ditetradecanoyl => Phosphate + H+ + Phosphatidylglycerol ditetradecanoyl  (cytosol)
   Genes: THIVI_RS18265

38. diacylglycerol kinase (n-C14:0), EC 2.7.1.107
   ATP + 1,2-Diacyl-sn-glycerol ditetradecanoyl <=> ADP + 1,2-ditetradecanoyl-sn-glycerol 3-phosphate  (cytosol)
   Genes: THIVI_RS08920

39. Lysophospholipase L1 (2-acylglycerophosphotidate, n-C14:0) (periplasm), EC 3.1.1.5
   H2O + 1-tetradecanoyl-sn-glycerol 3-phosphate <=> H+ + Glycerol-3-phosphate + Myristic acid  (cytosol)
   Genes: THIVI_RS05220 and THIVI_RS11910

40. glycerol-3-phosphate acyltransferase (C18:1), EC 2.3.1.15
   2 H+ + Glycerol-3-phosphate + Octadecenoyl-ACP => ACP + 1-octadec-11-enoyl-sn-glycerol 3-phosphate  (cytosol)
   Genes: THIVI_RS00095 and THIVI_RS19700

41. 1-octadec-7-enoyl-sn-glycerol 3-phosphate O-acyltransferase (n-C18:1), EC 2.3.1.51
   H+ + Octadecenoyl-ACP + 1-octadec-11-enoyl-sn-glycerol 3-phosphate => ACP + 1,2-dioctadec-11-enoyl-sn-glycerol 3-phosphate  (cytosol)
   Genes: THIVI_RS13740 and THIVI_RS15950 and THIVI_RS18275

42. diacylglycerol kinase (n-C18:1), EC 2.7.1.107
   ATP + 1,2-Diacyl-sn-glycerol dioctadec-11-enoyl <=> ADP + 1,2-dioctadec-11-enoyl-sn-glycerol 3-phosphate  (cytosol)
   Genes: THIVI_RS08920

43. CDP-diacylglycerol synthetase (n-C18:1), EC 2.7.7.41
   CTP + 1,2-dioctadec-11-enoyl-sn-glycerol 3-phosphate <=> PPi + H+ + CDP-1,2-dioctadec-11-enoylglycerol  (cytosol)
   Genes: THIVI_RS13365 and THIVI_RS15955

44. Phosphatidylserine syntase (n-C18:1), EC 2.7.8.8
   L-Serine + CDP-1,2-dioctadec-11-enoylglycerol => CMP + 2 H+ + phosphatidylserine dioctadec-11-enoyl  (cytosol)
   Genes: THIVI_RS05475

45. Phosphatidylserine decarboxylase (n-C18:1), EC 4.1.1.65
   2 H+ + phosphatidylserine dioctadec-11-enoyl <=> CO2 + phosphatidylethanolamine dioctadec-11-enoyl  (cytosol)
   Genes: THIVI_RS06435

46. Phosphatidylglycerol synthase (n-C14:1), EC 2.7.8.5
   Glycerol-3-phosphate + CDP-1,2-ditetradec-7-enoylglycerol <=> CMP + Phosphatidylglycerophosphate ditetradec-7-enoyl  (cytosol)
   Genes: THIVI_RS21105 and THIVI_RS15945

47. phosphatidylglycerol phosphate phosphatase (n-C14:1), EC 3.1.3.27
   H2O + Phosphatidylglycerophosphate ditetradec-7-enoyl => Phosphate + H+ + Phosphatidylglycerol ditetradec-7-enoyl  (cytosol)
   Genes: THIVI_RS18265

48. Lysophospholipase L2 (2-acylglycerophosphotidate, n-C14:0), EC 3.1.1.5
   H2O + 2-tetradecanoyl-sn-glycerol 3-phosphate <=> 2 H+ + Glycerol-3-phosphate + Myristic acid  (cytosol)
   Genes: THIVI_RS05220 and THIVI_RS11910

49. glycerol-3-phosphate acyltransferase (C14:1), EC 2.3.1.15
   2 H+ + Glycerol-3-phosphate + Tetradecenoyl-ACP => ACP + 1-tetradec-7-enoyl-sn-glycerol 3-phosphate  (cytosol)
   Genes: THIVI_RS00095 and THIVI_RS19700

50. Lysophospholipase L1 (2-acylglycerophosphotidate, n-C14:1) (periplasm), EC 3.1.1.5
   H2O + 1-tetradec-7-enoyl-sn-glycerol 3-phosphate => 2 H+ + Glycerol-3-phosphate + tetradecenoate  (cytosol)
   Genes: THIVI_RS05220 and THIVI_RS11910

51. glycerol-3-phosphate acyltransferase (C16:1), EC 2.3.1.15
   2 H+ + Glycerol-3-phosphate + Hexadecenoyl-ACP => ACP + 1-hexadec-9-enoyl-sn-glycerol 3-phosphate  (cytosol)
   Genes: THIVI_RS00095 and THIVI_RS19700

52. 1-hexadec-7-enoyl-sn-glycerol 3-phosphate O-acyltransferase (n-C16:1), EC 2.3.1.51
   H+ + Hexadecenoyl-ACP + 1-hexadec-9-enoyl-sn-glycerol 3-phosphate => ACP + 1,2-dihexadec-9-enoyl-sn-glycerol 3-phosphate  (cytosol)
   Genes: THIVI_RS18275 and THIVI_RS15950 and THIVI_RS13740

53. CDP-diacylglycerol synthetase (n-C16:1), EC 2.7.7.41
   CTP + 1,2-dihexadec-9-enoyl-sn-glycerol 3-phosphate <=> PPi + H+ + CDP-1,2-dihexadec-9-enoylglycerol  (cytosol)
   Genes: THIVI_RS13365 and THIVI_RS15955

54. Phosphatidylserine syntase (n-C16:1), EC 2.7.8.8
   L-Serine + CDP-1,2-dihexadec-9-enoylglycerol => CMP + 2 H+ + phosphatidylserine dihexadec-9-enoyl  (cytosol)
   Genes: THIVI_RS05475

55. Phosphatidylserine decarboxylase (n-C16:1), EC 4.1.1.65
   2 H+ + phosphatidylserine dihexadec-9-enoyl <=> CO2 + phosphatidylethanolamine dihexadec-9enoyl  (cytosol)
   Genes: THIVI_RS06435

56. Phosphatidylglycerol synthase (n-C16:1), EC 2.7.8.5
   Glycerol-3-phosphate + CDP-1,2-dihexadec-9-enoylglycerol <=> CMP + Phosphatidylglycerophosphate dihexadec-9-enoyl  (cytosol)
   Genes: THIVI_RS21105 and THIVI_RS15945

57. phosphatidylglycerol phosphate phosphatase (n-C16:1), EC 3.1.3.27
   H2O + Phosphatidylglycerophosphate dihexadec-9-enoyl => Phosphate + H+ + Phosphatidylglycerol dihexadec-9-enoyl  (cytosol)
   Genes: THIVI_RS18265

58. diacylglycerol kinase (n-C16:1), EC 2.7.1.107
   ATP + 1,2-Diacyl-sn-glycerol dihexadec-9-enoyl <=> ADP + 1,2-dihexadec-9-enoyl-sn-glycerol 3-phosphate  (cytosol)
   Genes: THIVI_RS08920

59. Lysophospholipase L1 (2-acylglycerophosphotidate, n-C16:1) (periplasm), EC 3.1.1.5
   H2O + 1-hexadec-9-enoyl-sn-glycerol 3-phosphate <=> 2 H+ + Glycerol-3-phosphate + hexadecenoate  (cytosol)
   Genes: THIVI_RS05220 and THIVI_RS11910

60. glycerol-3-phosphate acyltransferase (C16:0), EC 2.3.1.15
   2 H+ + Glycerol-3-phosphate + Palmitoyl-ACP => ACP + 1-hexadecanoyl-sn-glycerol 3-phosphate  (cytosol)
   Genes: THIVI_RS00095 and THIVI_RS19700

61. 1-hexadecanoyl-sn-glycerol 3-phosphate O-acyltransferase (n-C16:0), EC 2.3.1.51
   H+ + Palmitoyl-ACP + 1-hexadecanoyl-sn-glycerol 3-phosphate => ACP + 1,2-dihexadecanoyl-sn-glycerol 3-phosphate  (cytosol)
   Genes: THIVI_RS13740 and THIVI_RS15950 and THIVI_RS18275

62. diacylglycerol kinase (n-C16:0), EC 2.7.1.107
   ATP + 1,2-Diacyl-sn-glycerol dihexadecanoyl <=> ADP + 1,2-dihexadecanoyl-sn-glycerol 3-phosphate  (cytosol)
   Genes: THIVI_RS08920

63. CDP-diacylglycerol synthetase (n-C16:0), EC 2.7.7.41
   CTP + 1,2-dihexadecanoyl-sn-glycerol 3-phosphate <=> PPi + H+ + CDP-1,2-dihexadecanoylglycerol  (cytosol)
   Genes: THIVI_RS13365 and THIVI_RS15955

64. Phosphatidylserine syntase (n-C16:0), EC 2.7.8.8
   L-Serine + CDP-1,2-dihexadecanoylglycerol => CMP + 2 H+ + phosphatidylserine dihexadecanoyl  (cytosol)
   Genes: THIVI_RS05475

65. Phosphatidylserine decarboxylase (n-C16:0), EC 4.1.1.65
   2 H+ + phosphatidylserine dihexadecanoyl <=> CO2 + phosphatidylethanolamine dihexadecanoyl  (cytosol)
   Genes: THIVI_RS06435

66. Lysophospholipase L1 (2-acylglycerophosphoglycerol, n-C16:1) (periplasm), EC 3.1.1.5
   H2O + 1-Acyl-sn-glycero-3-phosphoglycerol hexadec-9-enoyl <=> H+ + Glycerophosphoglycerol + hexadecenoate  (cytosol)
   Genes: THIVI_RS05220 and THIVI_RS11910

67. Lysophospholipase L2 (2-acylglycerophosphoglycerol, n-C12:0), EC 3.1.1.5
   H2O + 2-Acyl-sn-glycero-3-phosphoglycerol dodecanoyl <=> H+ + ddca + Glycerophosphoglycerol  (cytosol)
   Genes: THIVI_RS05220 and THIVI_RS11910

68. Lysophospholipase L1 (2-acylglycerophosphoethanolamine, n-C12:0) (periplasm), EC 3.1.1.5
   H2O + 1-Acyl-sn-glycero-3-phosphoethanolamine dodecanoyl <=> H+ + Glycerophosphoethanolamine + ddca  (cytosol)
   Genes: THIVI_RS05220 and THIVI_RS11910

69. Lysophospholipase L2 (2-acylglycerophosphoethanolamine, n-C18:1), EC 3.1.1.5
   H2O + 2-Acyl-sn-glycero-3-phosphoethanolamine octadec-11-enoyl <=> H+ + Glycerophosphoethanolamine + octadecenoate  (cytosol)
   Genes: THIVI_RS05220 and THIVI_RS11910

70. Lysophospholipase L2 (2-acylglycerophosphoethanolamine, n-C14:0), EC 3.1.1.5
   H2O + 2-Acyl-sn-glycero-3-phosphoethanolamine tetradecanoyl <=> H+ + Glycerophosphoethanolamine + Myristic acid  (cytosol)
   Genes: THIVI_RS05220 and THIVI_RS11910

71. Lysophospholipase L2 (2-acylglycerophosphoethanolamine, n-C18:0), EC 3.1.1.5
   H2O + 2-Acyl-sn-glycero-3-phosphoethanolamine (n-C18:0) <=> H+ + Glycerophosphoethanolamine + ocdca  (cytosol)
   Genes: THIVI_RS05220 and THIVI_RS11910

72. Lysophospholipase L1 (2-acylglycerophosphoethanolamine, n-C14:0) (periplasm), EC 3.1.1.5
   H2O + 1-Acyl-sn-glycero-3-phosphoethanolamine tetradecanoyl <=> H+ + Glycerophosphoethanolamine + Myristic acid  (cytosol)
   Genes: THIVI_RS05220 and THIVI_RS11910

73. Lysophospholipase L1 (2-acylglycerophosphoethanolamine, n-C16:0) (periplasm), EC 3.1.1.5
   H2O + 1-Acyl-sn-glycero-3-phosphoethanolamine hexadecanoyl <=> H+ + Palmitate + Glycerophosphoethanolamine  (cytosol)
   Genes: THIVI_RS05220 and THIVI_RS11910

74. Lysophospholipase L1 (2-acylglycerophosphoglycerol, n-C16:0) (periplasm), EC 3.1.1.5
   H2O + 1-Acyl-sn-glycero-3-phosphoglycerol hexadecanoyl <=> H+ + Palmitate + Glycerophosphoglycerol  (cytosol)
   Genes: THIVI_RS05220 and THIVI_RS11910

75. Lysophospholipase L2 (2-acylglycerophosphoglycerol, n-C16:0), EC 3.1.1.5
   H2O + 2-Acyl-sn-glycero-3-phosphoglycerol hexadecanoyl <=> H+ + Palmitate + Glycerophosphoglycerol  (cytosol)
   Genes: THIVI_RS05220 and THIVI_RS11910

76. Lysophospholipase L1 (2-acylglycerophosphoglycerol, n-C18:0) (periplasm), EC 3.1.1.5
   H2O + 1-Acyl-sn-glycero-3-phosphoglycerol octadecanoyl <=> H+ + ocdca + Glycerophosphoglycerol  (cytosol)
   Genes: THIVI_RS05220 and THIVI_RS11910

77. Lysophospholipase L2 (2-acylglycerophosphoglycerol, n-C18:0), EC 3.1.1.5
   H2O + 2-Acyl-sn-glycero-3-phosphoglycerol octadecanoyl <=> H+ + ocdca + Glycerophosphoglycerol  (cytosol)
   Genes: THIVI_RS05220 and THIVI_RS11910

78. Lysophospholipase L1 (2-acylglycerophosphoglycerol, n-C14:1) (periplasm), EC 3.1.1.5
   H2O + 1-Acyl-sn-glycero-3-phosphoglycerol tetradec-7-enoyl <=> H+ + Glycerophosphoglycerol + tetradecenoate  (cytosol)
   Genes: THIVI_RS05220 and THIVI_RS11910

79. Lysophospholipase L2 (2-acylglycerophosphoglycerol, n-C14:0), EC 3.1.1.5
   H2O + 2-Acyl-sn-glycero-3-phosphoglycerol tetradecanoyl <=> H+ + Glycerophosphoglycerol + Myristic acid  (cytosol)
   Genes: THIVI_RS05220 and THIVI_RS11910

80. Lysophospholipase L2 (2-acylglycerophosphoglycerol, n-C18:1), EC 3.1.1.5
   H2O + 2-Acyl-sn-glycero-3-phosphoglycerol octadec-11-enoyl <=> H+ + Glycerophosphoglycerol + octadecenoate  (cytosol)
   Genes: THIVI_RS05220 and THIVI_RS11910

81. Lysophospholipase L1 (2-acylglycerophosphoglycerol, n-C12:0) (periplasm), EC 3.1.1.5
   H2O + 1-Acyl-sn-glycero-3-phosphoglycerol dodecanoyl <=> H+ + ddca + Glycerophosphoglycerol  (cytosol)
   Genes: THIVI_RS05220 and THIVI_RS11910

82. Lysophospholipase L1 (2-acylglycerophosphoglycerol, n-C14:0) (periplasm), EC 3.1.1.5
   H2O + 1-Acyl-sn-glycero-3-phosphoglycerol tetradecanoyl <=> H+ + Glycerophosphoglycerol + Myristic acid  (cytosol)
   Genes: THIVI_RS05220 and THIVI_RS11910

83. Lysophospholipase L1 (2-acylglycerophosphoglycerol, n-C18:1) (periplasm), EC 3.1.1.5
   H2O + 1-Acyl-sn-glycero-3-phosphoglycerol octadec-11-enoyl <=> H+ + Glycerophosphoglycerol + octadecenoate  (cytosol)
   Genes: THIVI_RS05220 and THIVI_RS11910

84. Lysophospholipase L2 (2-acylglycerophosphoglycerol, n-C16:1), EC 3.1.1.5
   H2O + 2-Acyl-sn-glycero-3-phosphoglycerol hexadec-9-enoyl <=> H+ + Glycerophosphoglycerol + hexadecenoate  (cytosol)
   Genes: THIVI_RS05220 and THIVI_RS11910

85. Lysophospholipase L2 (2-acylglycerophosphoethanolamine, n-C16:1), EC 3.1.1.5
   H2O + 2-Acyl-sn-glycero-3-phosphoethanolamine hexadec-9-enoyl <=> H+ + Glycerophosphoethanolamine + hexadecenoate  (cytosol)
   Genes: THIVI_RS05220 and THIVI_RS11910

86. Lysophospholipase L1 (2-acylglycerophosphoethanolamine, n-C14:1) (periplasm), EC 3.1.1.5
   H2O + 1-Acyl-sn-glycero-3-phosphoethanolamine tetradec-7-enoyl <=> H+ + Glycerophosphoethanolamine + tetradecenoate  (cytosol)
   Genes: THIVI_RS05220 and THIVI_RS11910

87. 1-tetradec-7-enoyl-sn-glycerol 3-phosphate O-acyltransferase (n-C14:1), EC 2.3.1.51
   H+ + Tetradecenoyl-ACP + 1-tetradec-7-enoyl-sn-glycerol 3-phosphate => ACP + 1,2-ditetradec-7-enoyl-sn-glycerol 3-phosphate  (cytosol)
   Genes: THIVI_RS18275 and THIVI_RS15950 and THIVI_RS13740

88. diacylglycerol kinase (n-C14:1), EC 2.7.1.107
   ATP + 1,2-Diacyl-sn-glycerol ditetradec-7-enoyl <=> ADP + 1,2-ditetradec-7-enoyl-sn-glycerol 3-phosphate  (cytosol)
   Genes: THIVI_RS08920

89. CDP-diacylglycerol synthetase (n-C14:1), EC 2.7.7.41
   CTP + 1,2-ditetradec-7-enoyl-sn-glycerol 3-phosphate <=> PPi + H+ + CDP-1,2-ditetradec-7-enoylglycerol  (cytosol)
   Genes: THIVI_RS13365 and THIVI_RS15955

90. Phosphatidylserine syntase (n-C14:1), EC 2.7.8.8
   L-Serine + CDP-1,2-ditetradec-7-enoylglycerol => CMP + 2 H+ + phosphatidylserine ditetradec-7-enoyl  (cytosol)
   Genes: THIVI_RS05475

91. Phosphatidylserine decarboxylase (n-C14:1), EC 4.1.1.65
   2 H+ + phosphatidylserine ditetradec-7-enoyl <=> CO2 + phosphatidylethanolamine ditetradec-7-enoyl  (cytosol)
   Genes: THIVI_RS06435

92. 1-octadecanoyl-sn-glycerol 3-phosphate O-acyltransferase (n-C18:0), EC 2.3.1.51
   2 H+ + Octadecanoyl-ACP + 1-octadecanoyl-sn-glycerol 3-phosphate => ACP + 1,2-dioctadecanoyl-sn-glycerol 3-phosphate  (cytosol)
   Genes: THIVI_RS13740 and THIVI_RS15950 and THIVI_RS18275

93. CDP-diacylglycerol synthetase (n-C18:0), EC 2.7.7.41
   CTP + 1,2-dioctadecanoyl-sn-glycerol 3-phosphate <=> PPi + H+ + CDP-1,2-dioctadecanoylglycerol  (cytosol)
   Genes: THIVI_RS13365 and THIVI_RS15955

94. Phosphatidylserine syntase (n-C18:0), EC 2.7.8.8
   L-Serine + CDP-1,2-dioctadecanoylglycerol => CMP + 2 H+ + phosphatidylserine dioctadecanoyl  (cytosol)
   Genes: THIVI_RS05475

95. Phosphatidylserine decarboxylase (n-C18:0), EC 4.1.1.65
   2 H+ + phosphatidylserine dioctadecanoyl <=> CO2 + phosphatidylethanolamine dioctadecanoyl  (cytosol)
   Genes: THIVI_RS06435

96. diacylglycerol kinase (n-C18:0), EC 2.7.1.107
   ATP + 1,2-Diacyl-sn-glycerol dioctadecanoyl <=> ADP + 1,2-dioctadecanoyl-sn-glycerol 3-phosphate  (cytosol)
   Genes: THIVI_RS08920

97. Lysophospholipase L2 (2-acylglycerophosphoglycerol, n-C14:1), EC 3.1.1.5
   H2O + 2-Acyl-sn-glycero-3-phosphoglycerol tetradec-7-enoyl => H+ + Glycerophosphoglycerol + tetradecenoate  (cytosol)
   Genes: THIVI_RS05220 and THIVI_RS11910

98. Lysophospholipase L2 (2-acylglycerophosphoethanolamine, n-C14:1), EC 3.1.1.5
   H2O + 2-Acyl-sn-glycero-3-phosphoethanolamine tetradec-7-enoyl => H+ + Glycerophosphoethanolamine + tetradecenoate  (cytosol)
   Genes: THIVI_RS05220 and THIVI_RS11910

99. Lysophospholipase L1 (2-acylglycerophosphoethanolamine, n-C18:0) (periplasm), EC 3.1.1.5
   H2O + H+ + L-2-Lysophosphatidylethanolamine => Glycerophosphoethanolamine + ocdca  (cytosol)
   Genes: THIVI_RS05220 and THIVI_RS11910

100. Lysophospholipase L2 (2-acylglycerophosphotidate, n-C14:1), EC 3.1.1.5
   H2O + 2-tetradec-7-enoyl-sn-glycerol 3-phosphate => 2 H+ + Glycerol-3-phosphate + tetradecenoate  (cytosol)
   Genes: THIVI_RS05220 and THIVI_RS11910

Genes: THIVI_RS05220, THIVI_RS11910, THIVI_RS13740, THIVI_RS15950, THIVI_RS18275, THIVI_RS08920, THIVI_RS13365, THIVI_RS15955, THIVI_RS05475, THIVI_RS06435, THIVI_RS18265, THIVI_RS13565, THIVI_RS00095, THIVI_RS19700, THIVI_RS21105, THIVI_RS15945

Subsystem: Glycerophospholipid metabolism